akk_GCF_018847015.1 (Zhangjyfree/fast-mic-manuscript): melibiose degradation
Organism: an organism or community that the file does not name
31 reactions and 2 genes.

1. Galactosylglycerol galactohydrolase, EC 3.2.1.22
   H2O + Galactosylglycerol → Glycerol + Galactose  (cytosol)
   Genes: NZ_CP072018_1_1384 or NZ_CP072018_1_937

2. 3-O-alpha-D-Galactosyl-1D-myo-inositol galactohydrolase, EC 3.2.1.22
   H2O + Galactinol → Galactose + L-Inositol  (cytosol)
   Genes: NZ_CP072018_1_1384 or NZ_CP072018_1_937

3. Epimelibiose galactohydrolase, EC 3.2.1.22
   H2O + Epimelibiose → Galactose + D-Mannose  (cytosol)
   Genes: NZ_CP072018_1_1384 or NZ_CP072018_1_937

4. Melibiitol galactohydrolase, EC 3.2.1.22
   H2O + Melibiitol → Galactose + Sorbitol  (cytosol)
   Genes: NZ_CP072018_1_1384 or NZ_CP072018_1_937

5. D-Galactosyl-D-galactosyl-D-glucosyl-N-acylsphingosine, EC 3.2.1.22
   H2O + D-Galactosyl-D-galactosyl-D-glucosyl-N-acylsphingosine → Galactose + LacCer  (cytosol)
   Genes: NZ_CP072018_1_1384 or NZ_CP072018_1_937

6. a-galactosidase (stachyose), EC 3.2.1.22
   H2O + Stachyose → Galactose + Melitose  (cytosol)
   Genes: NZ_CP072018_1_1384 or NZ_CP072018_1_937

7. Raffinose galactohydrolase, EC 3.2.1.22
   H2O + Melitose → Sucrose + Galactose  (cytosol)
   Genes: NZ_CP072018_1_1384 or NZ_CP072018_1_937

8. Raffinose galactohydrolase, EC 3.2.1.22
   H2O + Melitose → Sucrose + beta D-Galactose  (cytosol)
   Genes: NZ_CP072018_1_1384 or NZ_CP072018_1_937

9. Raffinose galactohydrolase, EC 3.2.1.22
   H2O + Melitose → Sucrose + alpha-D-Galactose  (cytosol)
   Genes: NZ_CP072018_1_1384 or NZ_CP072018_1_937

10. alpha-galactosidase, putative / melibiase, putative / alpha-D-galactoside galactohydrolase, putative, EC 3.2.1.22
   H2O + Digalactosylceramide ⇌ Cerebroside + Galactose  (cytosol)
   Genes: NZ_CP072018_1_1384 or NZ_CP072018_1_937

11. alpha-galactosidase, putative / melibiase, putative / alpha-D-galactoside galactohydrolase, putative, EC 3.2.1.22
   H2O + DGDG ⇌ Galactose + MGDG  (cytosol)
   Genes: NZ_CP072018_1_1384 or NZ_CP072018_1_937

12. rxn03838, EC 3.2.1.22
   H2O + Manninotriose → Galactose + Melibiose  (cytosol)
   Genes: NZ_CP072018_1_1384 or NZ_CP072018_1_937

13. melibiose galactohydrolase, EC 3.2.1.22
   H2O + Melibiose → D-Glucose + Galactose  (cytosol)
   Genes: NZ_CP072018_1_1384 or NZ_CP072018_1_937

14. alpha-D-galactosidase, EC 3.2.1.22
   H2O + Melibiose → beta-D-Glucose + alpha-D-Galactose  (cytosol)
   Genes: NZ_CP072018_1_1384 or NZ_CP072018_1_937

15. melibiose galactohydrolase, EC 3.2.1.22
   H2O + Melibiose → ALPHA-D-GLUCOSE + alpha-D-Galactose  (cytosol)
   Genes: NZ_CP072018_1_1384 or NZ_CP072018_1_937

16. Digalactosylceramide galactohydrolase, EC 3.2.1.22
   H2O + Digalactosylceramide → Galactose + Cerebroside  (cytosol)
   Genes: NZ_CP072018_1_1384 or NZ_CP072018_1_937

17. Digalactosyl-diacylglycerol galactohydrolase, EC 3.2.1.22
   H2O + DGDG → Galactose + MGDG  (cytosol)
   Genes: NZ_CP072018_1_1384 or NZ_CP072018_1_937

18. Galactosylglycerol galactohydrolase, EC 3.2.1.22
   H2O + Galactosylglycerol → Glycerol + beta D-Galactose  (cytosol)
   Genes: NZ_CP072018_1_1384 or NZ_CP072018_1_937

19. Galactosylglycerol galactohydrolase, EC 3.2.1.22
   H2O + Galactosylglycerol → Glycerol + alpha-D-Galactose  (cytosol)
   Genes: NZ_CP072018_1_1384 or NZ_CP072018_1_937

20. 1-alpha-D-Galactosyl-myo-inositol galactohydrolase, EC 3.2.1.22
   H2O + Galactinol → L-Inositol + beta D-Galactose  (cytosol)
   Genes: NZ_CP072018_1_1384 or NZ_CP072018_1_937

21. 1-alpha-D-Galactosyl-myo-inositol galactohydrolase, EC 3.2.1.22
   H2O + Galactinol → L-Inositol + alpha-D-Galactose  (cytosol)
   Genes: NZ_CP072018_1_1384 or NZ_CP072018_1_937

22. Epimelibiose galactohydrolase, EC 3.2.1.22
   H2O + Epimelibiose → alpha-D-Galactose + ALPHA-D-MANNOSE  (cytosol)
   Genes: NZ_CP072018_1_1384 or NZ_CP072018_1_937

23. Melibiitol galactohydrolase, EC 3.2.1.22
   H2O + Melibiitol → Sorbitol + beta D-Galactose  (cytosol)
   Genes: NZ_CP072018_1_1384 or NZ_CP072018_1_937

24. Melibiitol galactohydrolase, EC 3.2.1.22
   H2O + Melibiitol → Sorbitol + alpha-D-Galactose  (cytosol)
   Genes: NZ_CP072018_1_1384 or NZ_CP072018_1_937

25. R03634, EC 3.2.1.22
   H2O + Stachyose → Melitose + beta D-Galactose  (cytosol)
   Genes: NZ_CP072018_1_1384 or NZ_CP072018_1_937

26. R03634, EC 3.2.1.22
   H2O + Stachyose → Melitose + alpha-D-Galactose  (cytosol)
   Genes: NZ_CP072018_1_1384 or NZ_CP072018_1_937

27. Digalactosylceramide galactohydrolase, EC 3.2.1.22
   H2O + Digalactosylceramide → beta D-Galactose + Cerebroside  (cytosol)
   Genes: NZ_CP072018_1_1384 or NZ_CP072018_1_937

28. Digalactosylceramide galactohydrolase, EC 3.2.1.22
   H2O + Digalactosylceramide → Cerebroside + alpha-D-Galactose  (cytosol)
   Genes: NZ_CP072018_1_1384 or NZ_CP072018_1_937

29. Digalactosyl-diacylglycerol galactohydrolase, EC 3.2.1.22
   H2O + 2,3-Di-O-acyl-1-O-(6-O-alpha-D-galactosyl-beta-D-galactosyl)-D- glycerol → beta D-Galactose + MGDG  (cytosol)
   Genes: NZ_CP072018_1_1384 or NZ_CP072018_1_937

30. Digalactosyl-diacylglycerol galactohydrolase, EC 3.2.1.22
   H2O + 2,3-Di-O-acyl-1-O-(6-O-alpha-D-galactosyl-beta-D-galactosyl)-D- glycerol → MGDG + alpha-D-Galactose  (cytosol)
   Genes: NZ_CP072018_1_1384 or NZ_CP072018_1_937

31. R05549, EC 3.2.1.22
   H2O + Manninotriose → Melibiose + alpha-D-Galactose  (cytosol)
   Genes: NZ_CP072018_1_1384 or NZ_CP072018_1_937

Genes: NZ_CP072018_1_1384, NZ_CP072018_1_937